Fatty acid biosynthesis in Moraxella catarrhalis
Subsystem of 480.217 (emmamglass/ProbioticsAndWomensHealth), a genome-scale metabolic model of Moraxella catarrhalis. It holds 40 reactions and 17 genes.
The model file names no subsystems; reactions are grouped by the subsystem or pathway that their identifiers have in BiGG, VMH, KEGG or MetaCyc, so a group may be only a fragment of its pathway.
Identifiers like dps:DP0555 are KEGG genes, often of other species, which seem to stand in for this genome's matching genes.

1. Acyl-Coenzyme A Ligase (rxn37337_c), EC 6.2.1.3
   Palmitate + ATP + CoA → Palmitoyl-CoA + PPi + AMP + H+  (cytosol)
   Genes: dps:DP0555 or mct:MCR_1389 or bgm:CAL15_20670 or mcat:MC25239_01346

2. (3R)-3-Hydroxypalmitoyl-[acyl-carrier-protein]:NADP+ oxidoreductase (rxn31257_c), EC 1.1.1.100, 2.3.1.85, 2.3.1.86
   R-3-hydroxypalmitoyl-acyl-carrierprotein- + NADP + 2 H+ ⇌ 3-oxohexadecanoyl-acp + NADPH  (cytosol)
   Genes: mcun:NCTC10297_00125 or bss:BSUW23_08680 or hqi:H9L05_06265 or mcat:MC25239_00476

3. 3-oxoacyl-[acyl-carrier-protein] synthase (rxn31276_c), EC 2.3.1.179, 2.3.1.180, 2.3.1.41
   Myristoyl-ACP + Malonyl-acyl-carrierprotein- ⇌ CO2 + 3-oxohexadecanoyl-acp + ACP  (cytosol)
   Genes: mcs:DR90_1683 or mct:MCR_1846

4. 3-oxo-hexanoyl-[acyl-carrier protein] synthase (rxn38482_c), EC 2.3.1.179, 2.3.1.180, 2.3.1.41
   Butyryl-ACP + Malonyl-acyl-carrierprotein- ⇌ CO2 + 3-Oxohexanoyl-[acp] + ACP  (cytosol)
   Genes: mcs:DR90_1683 or mct:MCR_1846

5. 3-Hydroxyhexanoyl-[Acyl-Carrier Protein] Reductase (rxn38484_c), EC 1.1.1.100, 2.3.1.85, 2.3.1.86
   D-3-Hydroxyhexanoyl-[acp] + NADP ⇌ 3-Oxohexanoyl-[acp] + NADPH  (cytosol)
   Genes: mcun:NCTC10297_00125 or bss:BSUW23_08680 or hqi:H9L05_06265 or mcat:MC25239_00476

6. 3-oxo-decanoyl-[acyl-carrier protein] synthase (rxn38486_c), EC 2.3.1.179, 2.3.1.180, 2.3.1.41
   Octanoyl-ACP + Malonyl-acyl-carrierprotein- ⇌ CO2 + 3-oxodecanoyl-acp + ACP  (cytosol)
   Genes: mcs:DR90_1683 or mct:MCR_1846

7. (3R)-3-Hydroxydecanoyl-[acyl-carrier-protein]:NADP+ oxidoreductase (rxn31255_c), EC 1.1.1.100, 2.3.1.85, 2.3.1.86
   (R)-3-Hydroxydecanoyl-[acyl-carrier protein] + NADP ⇌ 3-oxodecanoyl-acp + NADPH + H+  (cytosol)
   Genes: mcun:NCTC10297_00125 or bss:BSUW23_08680 or hqi:H9L05_06265 or mcat:MC25239_00476

8. Beta-Ketoacyl-Acp Synthetase (rxn38490_c), EC 2.3.1.179, 2.3.1.180, 2.3.1.41
   Dodecanoyl-ACP + Malonyl-acyl-carrierprotein- ⇌ CO2 + 3-oxotetradecanoyl-acp + ACP  (cytosol)
   Genes: mcs:DR90_1683 or mct:MCR_1846

9. 3-Oxo-Meristoyl-[Acyl-Carrier Protein] Reductase (rxn38492_c), EC 1.1.1.100, 2.3.1.85, 2.3.1.86
   HMA + NADP ⇌ 3-oxotetradecanoyl-acp + NADPH  (cytosol)
   Genes: mcun:NCTC10297_00125 or bss:BSUW23_08680 or hqi:H9L05_06265 or mcat:MC25239_00476

10. 3-oxo-octanoyl-[acyl-carrier protein] synthase (rxn38485_c), EC 2.3.1.179, 2.3.1.180, 2.3.1.41
   Hexanoyl-ACP + H+ + Malonyl-acyl-carrierprotein- ⇌ CO2 + 3-oxooctanoyl-acp + ACP  (cytosol)
   Genes: mcs:DR90_1683 or mct:MCR_1846

11. (3R)-3-Hydroxyoctanoyl-[acyl-carrier-protein]:NADP+ oxidoreductase (rxn31256_c), EC 1.1.1.100, 2.3.1.85, 2.3.1.86
   (R)-3-Hydroxyoctanoyl-[acyl-carrier protein] + NADP ⇌ 3-oxooctanoyl-acp + NADPH + H+  (cytosol)
   Genes: mcun:NCTC10297_00125 or bss:BSUW23_08680 or hqi:H9L05_06265 or mcat:MC25239_00476

12. Acetoacetyl-[Acyl-Carrier Protein] Synthase (rxn37965_c), EC 2.3.1.179, 2.3.1.180, 2.3.1.41
   Acetyl-ACP + Malonyl-acyl-carrierprotein- ⇌ CO2 + Acetoacetyl-ACP + ACP  (cytosol)
   Genes: mcs:DR90_1683 or mct:MCR_1846

13. (3R)-3-Hydroxybutanoyl-[acyl-carrier protein]:NADP+ oxidoreductase (rxn31254_c), EC 1.1.1.100, 2.3.1.85, 2.3.1.86
   (R)-3-Hydroxybutanoyl-[acyl-carrier protein] + NADP ⇌ Acetoacetyl-ACP + NADPH  (cytosol)
   Genes: mcun:NCTC10297_00125 or bss:BSUW23_08680 or hqi:H9L05_06265 or mcat:MC25239_00476

14. 3-oxo-dodecanoyl-[acyl-carrier protein] synthase (rxn38487_c), EC 2.3.1.179, 2.3.1.180, 2.3.1.41
   Decanoyl-ACP + Malonyl-acyl-carrierprotein- ⇌ CO2 + 3-oxododecanoyl-acp + ACP  (cytosol)
   Genes: mcs:DR90_1683 or mct:MCR_1846

15. 3-Oxo-Dodecanoyl-[Acyl-Carrier Protein] Reductase (rxn38489_c), EC 1.1.1.100, 2.3.1.85, 2.3.1.86
   D-3-Hydroxydodecanoyl-[acp] + NADP ⇌ 3-oxododecanoyl-acp + NADPH  (cytosol)
   Genes: mcun:NCTC10297_00125 or bss:BSUW23_08680 or hqi:H9L05_06265 or mcat:MC25239_00476

16. 3-Oxoacyl-[Acyl-Carrier-Protein] Synthase Homolog (rxn30096_c), EC 2.3.1.-, 2.3.1.179, 2.3.1.41
   hexadecanoyl-acp + H+ + Malonyl-acyl-carrierprotein- ⇌ 3-Oxostearoyl-[acp] + CO2 + ACP  (cytosol)
   Genes: mcs:DR90_1683 or mct:MCR_1846

17. FabD (rxn30156_c), EC 2.3.1.39, 2.3.1.85, 2.3.1.86
   H+ + Malonyl-CoA + ACP ⇌ CoA + Malonyl-acyl-carrierprotein-  (cytosol)
   Genes: mcat:MC25239_01485

18. acetyl-CoA:[acyl-carrier-protein] S-acetyltransferase (rxn05349_c), EC 2.3.1.179, 2.3.1.180, 2.3.1.38
   Acetyl-CoA + ACP ⇌ CoA + Acetyl-ACP  (cytosol)

19. ACCOACr (rxn38011_c), EC 6.4.1.2
   ATP + Acetyl-CoA + H2CO3 → ADP + Phosphate + H+ + Malonyl-CoA  (cytosol)
   Genes: mct:MCR_1424 or mcun:NCTC10297_01357 or mct:MCR_1612 or mct:MCR_0840

20. Fatty-Acid Synthase (rxn31323_c), EC 2.3.1.85, 2.3.1.86, 4.2.1.58
   (R)-3-Hydroxyoctanoyl-[acyl-carrier protein] ⇌ (2E)-Octenoyl-[acp] + H2O  (cytosol)
   Genes: mct:MCR_0548

21. Enoyl-[Acyl-Carrier-Protein] Reductase (Nadph) (N-C8:0) (rxn34718_c), EC 1.3.1.10, 1.3.1.39, 2.3.1.85
   NADPH + H+ + (2E)-Octenoyl-[acp] ⇌ NADP + Octanoyl-ACP  (cytosol)
   Genes: mct:MCR_1078

22. Trans Oct-2-Enoyl-[Acp] Reductase (rxn25746_c), EC 1.3.1.9, 2.3.1.86
   NAD + Octanoyl-ACP ⇌ NADH + H+ + (2E)-Octenoyl-[acp]  (cytosol)
   Genes: mct:MCR_1078

23. Fatty-Acid Synthase (rxn31322_c), EC 2.3.1.85, 2.3.1.86, 4.2.1.58
   D-3-Hydroxyhexanoyl-[acp] ⇌ (2E)-Hexenoyl-[acp] + H2O  (cytosol)
   Genes: mct:MCR_0548

24. Enoyl-[Acyl-Carrier-Protein] Reductase (Nadph) (N-C6:0) (rxn34717_c), EC 1.3.1.10, 1.3.1.39, 2.3.1.85
   NADPH + H+ + (2E)-Hexenoyl-[acp] ⇌ NADP + Hexanoyl-ACP  (cytosol)
   Genes: mct:MCR_1078

25. Trans Hex-2-Enoyl-[Acp]-Reductase (rxn25745_c), EC 1.3.1.9, 2.3.1.86
   NAD + Hexanoyl-ACP ⇌ NADH + H+ + (2E)-Hexenoyl-[acp]  (cytosol)
   Genes: mct:MCR_1078

26. Fatty-Acid Synthase (rxn31324_c), EC 2.3.1.85, 2.3.1.86, 4.2.1.58
   (R)-3-Hydroxydecanoyl-[acyl-carrier protein] ⇌ (2E)-Decenoyl-[acp] + H2O + H+  (cytosol)
   Genes: mct:MCR_0548

27. 2enoyl-acp reductase (c10:0) (rxn31272_c), EC 1.3.1.9, 2.3.1.86
   NAD + Decanoyl-ACP ⇌ NADH + 2 H+ + (2E)-Decenoyl-[acp]  (cytosol)
   Genes: mct:MCR_1078

28. Enoyl-[Acyl-Carrier-Protein] Reductase (Nadph) (N-C10:0) (rxn34709_c), EC 1.3.1.10, 2.3.1.85
   NADPH + 2 H+ + (2E)-Decenoyl-[acp] ⇌ NADP + Decanoyl-ACP  (cytosol)
   Genes: mct:MCR_1078

29. Crotonoyl-[Acyl-Carrier-Protein] Hydratase (rxn31321_c), EC 4.2.1.58
   (R)-3-Hydroxybutanoyl-[acyl-carrier protein] ⇌ But-2-enoyl-[acyl-carrier protein] + H2O  (cytosol)
   Genes: mct:MCR_0548

30. 2enoyl-acp reductase (c4:0) (rxn31253_c), EC 1.3.1.9, 2.3.1.86
   NAD + Butyryl-ACP ⇌ NADH + 2 H+ + But-2-enoyl-[acyl-carrier protein]  (cytosol)
   Genes: mct:MCR_1078

31. Enoyl-[Acyl-Carrier-Protein] Reductase (Nadph) (N-C4:0) (rxn34716_c), EC 1.3.1.10
   NADPH + 2 H+ + But-2-enoyl-[acyl-carrier protein] ⇌ NADP + Butyryl-ACP  (cytosol)
   Genes: mct:MCR_1078

32. Fatty-Acid Synthase (rxn31325_c), EC 2.3.1.85, 2.3.1.86, 4.2.1.58
   D-3-Hydroxydodecanoyl-[acp] ⇌ (2E)-Dodecenoyl-[acp] + H2O  (cytosol)
   Genes: mct:MCR_0548

33. Trans Dodec-2-Enoyl-[Acp] Reductase (rxn25749_c), EC 1.3.1.9, 2.3.1.86
   NAD + Dodecanoyl-ACP ⇌ NADH + 2 H+ + (2E)-Dodecenoyl-[acp]  (cytosol)
   Genes: mct:MCR_1078

34. Enoyl-[Acyl-Carrier-Protein] Reductase (Nadph) (N-C12:0) (rxn34710_c), EC 1.3.1.10, 1.3.1.39, 2.3.1.85
   NADPH + 2 H+ + (2E)-Dodecenoyl-[acp] ⇌ NADP + Dodecanoyl-ACP  (cytosol)
   Genes: mct:MCR_1078

35. Fatty-Acid Synthase (rxn31326_c), EC 2.3.1.85, 2.3.1.86, 4.2.1.59
   HMA ⇌ (2E)-Tetradecenoyl-[acp] + H2O  (cytosol)
   Genes: mct:MCR_0548

36. C-acyltransferase(decarboxylating, oxoacyl- and enoyl-reducing) (rxn31275_c), EC 1.3.1.9, 2.3.1.86
   NAD + Myristoyl-ACP ⇌ NADH + 2 H+ + (2E)-Tetradecenoyl-[acp]  (cytosol)
   Genes: mct:MCR_1078

37. C-acyltransferase(decarboxylating, oxoacyl- and enoyl-reducing and (rxn30116_c), EC 1.3.1.10, 2.3.1.85
   NADP + Myristoyl-ACP ⇌ NADPH + 2 H+ + (2E)-Tetradecenoyl-[acp]  (cytosol)
   Genes: mct:MCR_1078

38. Fatty-Acid Synthase (rxn31327_c), EC 2.3.1.85, 2.3.1.86, 4.2.1.61
   2 H+ + R-3-hydroxypalmitoyl-acyl-carrierprotein- ⇌ (2E)-Hexadecenoyl-[acp] + H2O  (cytosol)
   Genes: mct:MCR_0548

39. Hexadecanoyl-[Acyl-Carrier Protein:Malonyl-Coa (rxn31887_c), EC 1.3.1.10, 2.3.1.85
   NADPH + H+ + (2E)-Hexadecenoyl-[acp] ⇌ NADP + hexadecanoyl-acp  (cytosol)
   Genes: mct:MCR_1078

40. 2enoyl-acp reductase (c16:0) (rxn31277_c), EC 1.3.1.9, 2.3.1.86
   NAD + hexadecanoyl-acp ⇌ NADH + H+ + (2E)-Hexadecenoyl-[acp]  (cytosol)
   Genes: mct:MCR_1078

Genes: dps:DP0555, mct:MCR_1389, bgm:CAL15_20670, mcat:MC25239_01346, mcun:NCTC10297_00125, bss:BSUW23_08680, hqi:H9L05_06265, mcat:MC25239_00476, mcs:DR90_1683, mct:MCR_1846, mct:MCR_1424, mcun:NCTC10297_01357, mct:MCR_1612, mct:MCR_0840, mct:MCR_0548, mct:MCR_1078, mcat:MC25239_01485